Sulfur cycle - Paraburkholderia terricola
KEGG pathway pts01320
Organism: Paraburkholderia terricola (Prokaryotes > Bacteria > Betaproteobacteria > Paraburkholderia)
The steps and any description are KEGG's general ones. This genome's genes are matched to them by orthology.
Only part of this genome's gene assignments is listed here.
Class: Pathway map

Sulfur is one of the six most common chemical elements CHNOPS that constitute living organisms. This map shows a biogeochemical cycle of sulfur compounds and how different microorganisms are responsible for chemical transformations under different environments including atmospheric, hydrospheric and lithospheric environments. Details of chemical reactions and responsible enzymes are shown in map00920 for Sulfur metabolism. Here chemical transformations are represented by KEGG modules, including sulfur reduction from elemental sulfur to hydrogen sulfide by sulfur-reducing bacteria and archaea, sulfide oxidation from hydrogen sulfide to elemental sulfur by sulfur-oxidizing phototrophs, sulfur oxidataion from thiosulfate to sulfate by sulfur-oxidizing chemotrophs, dissimilatory sulfate reduction by sulfate-reducing bacteria and archaea, and assimilatory sulfate reduction by both prokaryotes and eukaryotes excluding animals.

## Assimilatory sulfate reduction, sulfate => H2S (module M00176, complete in this genome)
1. Sulfate => Adenylyl sulfate. ATP + Sulfate <=> Diphosphate + Adenylyl sulfate (R00529, EC 2.7.7.4). Catalysed by sulfate adenylyltransferase subunit 1: CUJ90_03570; sulfate adenylyltransferase subunit 2: CUJ90_03565.
2. Adenylyl sulfate => 3'-Phosphoadenylyl sulfate. ATP + Adenylyl sulfate <=> ADP + 3'-Phosphoadenylyl sulfate (R00509, EC 2.7.1.25). Catalysed by adenylylsulfate kinase: cysC (CUJ90_03155).
3. 3'-Phosphoadenylyl sulfate => Sulfite. Thioredoxin + 3'-Phosphoadenylyl sulfate <=> Thioredoxin disulfide + Sulfite + Adenosine 3',5'-bisphosphate (R02021, EC 1.8.4.8). Catalysed by phosphoadenosine phosphosulfate reductase: CUJ90_03560.
4. Sulfite => Hydrogen sulfide. Hydrogen sulfide + 3 NADP+ + 3 H2O <=> Sulfite + 3 NADPH + 3 H+ (R00858, EC 1.8.1.2). Catalysed by sulfite reductase (NADPH) flavoprotein alpha-component: CUJ90_08725; sulfite reductase (NADPH) hemoprotein beta-component: CUJ90_03550.

## Further reactions
- Thiosulfate => Sulfate. Thiosulfate + 5 H2O + 8 Ferricytochrome c <=> 2 Sulfate + 8 Ferrocytochrome c + 10 H+ (R10151). Catalysed by sulfane dehydrogenase subunit SoxC: soxC (CUJ90_09220); S-disulfanyl-L-cysteine oxidoreductase SoxD: CUJ90_09215.

## Modules complete in this genome
- Assimilatory sulfate reduction, sulfate => H2S (M00176)
